# Two-component system - Streptococcus pneumoniae SPN034156 (serotype 3)
KEGG pathway spne02020
Organism: Streptococcus pneumoniae SPN034156 (serotype 3) (Prokaryotes > Bacteria > Bacilli > Streptococcus)
Derived from the reference map by orthology, which does not show that the pathway is active here.
Class: Environmental Information Processing > Signal transduction

## Interactions and regulation (reference wiring, genes placed by orthology)
Key: -> activation, -| inhibition, => induced expression, =| repressed expression, --- binding, -+- dissociation, ..> indirect effect, -/- lost interaction, ... state change.
Orthophosphate is linked to phoR (relation type not given)
phoR -> phoP (phosphorylation)
Bacitracin/Ramoplanin A2/Vancomycin is linked to SPN034156_14390 [liaS] (relation type not given)
vicK -> vicR (phosphorylation)
Bacitracin is linked to the complex of SPN034156_18660 [braE] + SPN034156_18650 [braD] (relation type not given)
SPN034156_18660 [braE] -> SPN034156_05200 [braS]
blpH -> blpR (phosphorylation)
comC1 is linked to SPN034156_10580 [comD] via CSP

## Genes
SPN034156_10720: putative exported protein [K01467; EC 3.5.2.6]
glnA (SPN034156_15230): putative glutamine synthetase [K01915; EC 6.3.1.2]
pstS (SPN034156_03190): putative phosphate ABC transporter,extracellular phosphate-binding lipoprotein [K02040]
SPN034156_09190: putative lipoprotein [K02040]
dnaA (SPN034156_10630): chromosomal replication initiator protein [K02313]
dltA (SPN034156_10010): D-alanine--poly(phosphoribitol) ligase subunit 1 [K03367; EC 6.1.1.13]
dltB (SPN034156_10000): membrane protein involved in D-alanine export [K03739]
dltD (SPN034156_09980): D-alanine transfer protein [K03740]
htrA (SPN034156_10610): serine protease [K04771; EC 3.4.21.107]
SPN034156_16270: putative carboxypeptidase [K07260; EC 3.4.17.14]
phoR (SPN034156_09180): putative alkaline phosphatase synthesis sensor protein [K07636; EC 2.7.13.3]
vicK (SPN034156_01840): sensor histidine kinase [K07652; EC 2.7.13.3]
phoP (SPN034156_09170): two-component system, OmpR family, alkaline phosphatase synthesis response regulator PhoP [K07658]
vicR (SPN034156_01850): two-component system, OmpR family, response regulator VicR [K07668]
blpH (SPN034156_15440): sensor histidine kinase BlpH [K07706; EC 2.7.13.3]
blpR (SPN034156_15430): two-component system, LytTR family, response regulator AgrA [K07707]
SPN034156_12520: putative histidine sensor kinase [K07718; EC 2.7.13.3]
SPN034156_16560: sensor histidine kinase [K07718; EC 2.7.13.3]
SPN034156_08400: histidine sensor kinase protein [K07778; EC 2.7.13.3]
SPN034156_04800: major facilitator superfamily protein [K08177]
SPN034156_11820: histidine kinase protein [K10681; EC 2.7.13.3]
SPN034156_14390: sensor histidine kinase [K11617; EC 2.7.13.3]
SPN034156_11490: bacteriocin transport/processing ATP-binding protein [K12292; EC 3.4.22.-]
SPN034156_10580: putative sensor histidine kinase [K12294; EC 2.7.13.3]
comX (SPN034156_08460): competence protein ComX [K12296]
comX (SPN034156_10760): competence protein ComX [K12296]
comC1 (SPN034156_10590): competence-stimulating peptide [K12415]
dltC (SPN034156_09990): D-alanyl carrier protein [K14188; EC 6.1.1.13]
SPN034156_17740: sensor histidine kinase [K14982; EC 2.7.13.3]
SPN034156_05200: sensor histidine kinase protein [K19081; EC 2.7.13.3]
SPN034156_18650: ABC transporter, ATP-binding protein [K19083]
SPN034156_18660: ABC transporter, permease protein [K19084]
SPN034156_08660: putative phosphotyrosine protein phosphatase [K25307; EC 3.1.3.48]
